Fatty acid degradation in Jannaschia sp. (strain CCS1)
Subsystem of Path2Models BMID000000141848, a genome-scale metabolic model of Jannaschia sp. (strain CCS1). It holds 33 reactions and 50 genes.
The model assigns no subsystems; reactions are grouped by the KEGG pathway of their KEGG reaction, so a group may be only a fragment of its pathway. Arrows are two-way because the pipeline did not curate directions.

- H2O + crotonoyl-CoA(4-) ⇌ (S)-3-hydroxybutanoyl-CoA(4-) in the intracellular. (S)-3-Hydroxybutanoyl-CoA hydro-lyase (EC 4.2.1.-, 4.2.1.116, 4.2.1.17, 4.2.1.55), encoded by Jann_1908 or Jann_2977 or Jann_4211 or MetaCyc_GI1R_411_MONOMER or MetaCyc_GI1R_665_MONOMER or MetaCyc_GI1R_672_MONOMER or MetaCyc_GI1R_1158_MONOMER or MetaCyc_GI1R_1337_MONOMER or MetaCyc_GI1R_1923_MONOMER or MetaCyc_GI1R_2451_MONOMER.
- H(+) + NADH(2-) + acetoacetyl-CoA(4-) ⇌ (S)-3-hydroxybutanoyl-CoA(4-) + NAD(+) in the intracellular. (S)-3-Hydroxybutanoyl-CoA:NAD+ oxidoreductase (EC 1.1.1.157, 1.1.1.211, 1.1.1.35), encoded by Jann_0676 or Jann_2977 or Jann_0543.
- (R)-3-hydroxybutanoyl-CoA(4-) ⇌ (S)-3-hydroxybutanoyl-CoA(4-) in the intracellular. (S)-3-Hydroxybutanoyl-CoA 3-epimerase (EC 5.1.2.3), encoded by Jann_2977.
- H(+) + NADH(2-) + 3-oxohexanoyl-CoA ⇌ (S)-3-hydroxyhexanoyl-CoA + NAD(+) in the intracellular. (S)-hydroxyhexanoyl-CoA:NAD+ oxidoreductase (EC 1.1.1.211, 1.1.1.35), encoded by Jann_0676 or Jann_2977.
- H2O + trans-hex-2-enoyl-CoA ⇌ (S)-3-hydroxyhexanoyl-CoA in the intracellular. (S)-Hydroxyhexanoyl-CoA hydro-lyase (EC 4.2.1.-, 4.2.1.17, 4.2.1.74), encoded by Jann_1908 or Jann_2977.
- H(+) + NADH(2-) + 3-oxooctanoyl-CoA ⇌ (S)-3-hydroxyoctanoyl-CoA + NAD(+) in the intracellular. (S)-hydroxyoctanoyl-CoA:NAD+ oxidoreductase (EC 1.1.1.211, 1.1.1.35), encoded by Jann_0676 or Jann_2977.
- H2O + trans-oct-2-enoyl-CoA ⇌ (S)-3-hydroxyoctanoyl-CoA in the intracellular. (S)-Hydroxyoctanoyl-CoA hydro-lyase (EC 4.2.1.17, 4.2.1.74), encoded by Jann_1908 or Jann_2977.
- H(+) + NADH(2-) + 3-oxodecanoyl-CoA ⇌ (S)-3-hydroxydecanoyl-CoA + NAD(+) in the intracellular. (S)-hydroxydecanoyl-CoA:NAD+ oxidoreductase (EC 1.1.1.211, 1.1.1.35), encoded by Jann_0676 or Jann_2977.
- H2O + trans-dec-2-enoyl-CoA ⇌ (S)-3-hydroxydecanoyl-CoA in the intracellular. (S)-Hydroxydecanoyl-CoA hydro-lyase (EC 4.2.1.17, 4.2.1.74), encoded by Jann_1908 or Jann_2977 or MetaCyc_GI1R_411_MONOMER or MetaCyc_GI1R_665_MONOMER or MetaCyc_GI1R_672_MONOMER or MetaCyc_GI1R_1158_MONOMER or MetaCyc_GI1R_1337_MONOMER or MetaCyc_GI1R_1923_MONOMER or MetaCyc_GI1R_2451_MONOMER.
- H(+) + NADH(2-) + 3-oxolauroyl-CoA ⇌ (S)-3-hydroxylauroyl-CoA + NAD(+) in the intracellular. (S)-3-hydroxydodecanoyl-CoA:NAD+ oxidoreductase (EC 1.1.1.211, 1.1.1.35), encoded by Jann_0676 or Jann_2977.
- H2O + trans-dodec-2-enoyl-CoA(4-) ⇌ (S)-3-hydroxylauroyl-CoA in the intracellular. (S)-3-Hydroxydodecanoyl-CoA hydro-lyase (EC 4.2.1.17, 4.2.1.74), encoded by Jann_1908 or Jann_2977.
- H(+) + NADH(2-) + aldehyde ⇌ NAD(+) + a primary alcohol in the intracellular. primary_alcohol:NAD+ oxidoreductase (EC 1.1.1.1, 1.1.1.71), encoded by Jann_0044 or Jann_3964 or MetaCyc_GI1R_487_MONOMER or MetaCyc_GI1R_1240_MONOMER or MetaCyc_GI1R_1676_MONOMER or MetaCyc_GI1R_2398_MONOMER or MetaCyc_GI1R_2649_MONOMER or MetaCyc_GI1R_3934_MONOMER or MetaCyc_GI1R_4009_MONOMER.
- A + dioxygen + a reduced rubredoxin ⇌ H2O + an oxidized rubredoxin + a primary alcohol in the intracellular. Alkane,reduced-rubredoxin:oxygen 1-oxidoreductase (EC 1.14.15.3), encoded by Jann_0394.
- H2O + an oxidized rubredoxin + omega-hydroxy fatty acid ⇌ dioxygen + a reduced rubredoxin + fatty acid anion in the intracellular. Fatty acid,reduced rubredoxin:oxygen oxidoreductase (omega-hydroxylating) (EC 1.14.15.3), encoded by Jann_0394.
- H(+) + 2 a reduced rubredoxin + NAD(+) ⇌ NADH(2-) + 2 an oxidized rubredoxin in the intracellular. rubredoxin:NAD+ oxidoreductase (EC 1.18.1.1, 1.18.1.3, 1.18.1.4), encoded by Jann_0440.
- H(+) + NADH(2-) + 3-oxotetradecanoyl-CoA ⇌ (S)-3-hydroxytetradecanoyl-CoA + NAD(+) in the intracellular. (S)-3-Hydroxytetradecanoyl-CoA:NAD+ oxidoreductase (EC 1.1.1.211, 1.1.1.35), encoded by Jann_0676 or Jann_2977.
- H2O + trans-tetradec-2-enoyl-CoA ⇌ (S)-3-hydroxytetradecanoyl-CoA in the intracellular. (S)-3-Hydroxytetradecanoyl-CoA hydro-lyase (EC 4.2.1.17, 4.2.1.74), encoded by Jann_1908 or Jann_2977.
- H2O + aldehyde + NAD(+) ⇌ 2 H(+) + NADH(2-) + fatty acid anion in the intracellular. Aldehyde:NAD+ oxidoreductase (EC 1.2.1.3, 1.2.1.5), encoded by Jann_0776 or Jann_0786 or Jann_3747 or Jann_4025 or Jann_4156 or MetaCyc_GI1R_665_MONOMER or MetaCyc_GI1R_793_MONOMER or MetaCyc_GI1R_1578_MONOMER or MetaCyc_GI1R_3545_MONOMER or MetaCyc_GI1R_3791_MONOMER or MetaCyc_GI1R_3819_MONOMER or MetaCyc_GI1R_3833_MONOMER or MetaCyc_GI1R_3838_MONOMER or MetaCyc_GI1R_4077_MONOMER or MetaCyc_GI1R_4209_MONOMER.
- H2O + an oxidized flavoprotein + omega-hydroxy fatty acid ⇌ a reduced flavoprotein + dioxygen + fatty acid anion in the intracellular. Fatty acid,reduced-flavoprotein:oxygen oxidoreductase (omega-hydroxylating) (EC 1.14.15.3), encoded by Jann_0394.
- H(+) + NADH(2-) + 3-oxopalmitoyl-CoA(4-) ⇌ NAD(+) + (S)-3-hydroxypalmitoyl-CoA in the intracellular. (S)-3-Hydroxyhexadecanoyl-CoA:NAD+ oxidoreductase (EC 1.1.1.211, 1.1.1.35), encoded by Jann_0676 or Jann_2977.
- H2O + (E)-hexadec-2-enoyl-CoA ⇌ (S)-3-hydroxypalmitoyl-CoA in the intracellular. (S)-3-Hydroxyhexadecanoyl-CoA hydro-lyase (EC 4.2.1.17, 4.2.1.74), encoded by Jann_1908 or Jann_2977.
- H(+) + crotonoyl-CoA(4-) + FADH2 ⇌ H(+) + butanoyl-CoA + FAD in the intracellular. Butanoyl-CoA:oxygen 2-oxidoreductase (EC 1.3.3.6, 1.3.8.1, 1.3.8.7, 1.3.99.-, 1.3.99.2, 1.3.99.3), encoded by Jann_1327 or Jann_2811 or Jann_2970 or Jann_3822.
- CoA + 3-oxohexanoyl-CoA ⇌ acetyl-CoA(4-) + butanoyl-CoA in the intracellular. butanoyl-CoA:acetyl-CoA C-butanoyltransferase (EC 2.3.1.155, 2.3.1.16, 2.3.1.9), encoded by Jann_0262 or Jann_0493 or Jann_0650 or Jann_2975 or Jann_4050.
- CoA + acetoacetyl-CoA(4-) ⇌ 2 acetyl-CoA(4-) in the intracellular. Acetyl-CoA:acetyl-CoA C-acetyltransferase (EC 2.3.1.16, 2.3.1.9), encoded by Jann_0262 or Jann_0493 or Jann_0650 or Jann_2975 or Jann_4050.
- trans,cis-Lauro-2,6-dienoyl-CoA ⇌ cis,cis-3,6-Dodecadienoyl-CoA in the intracellular. cis,cis-3,6-Dodecadienoyl-CoA delta3-cis-delta2-trans-isomerase (EC 5.3.3.8), encoded by Jann_2977.
- H(+) + FADH2 + trans-hex-2-enoyl-CoA ⇌ H(+) + hexanoyl-CoA + FAD in the intracellular. Hexanoyl-CoA:(acceptor) 2,3-oxidoreductase (EC 1.3.3.6, 1.3.8.1, 1.3.8.7, 1.3.8.8, 1.3.99.-, 1.3.99.13, 1.3.99.2, 1.3.99.3), encoded by Jann_1327 or Jann_2811 or Jann_2970 or Jann_3822.
- H(+) + octanoyl-CoA(4-) + FAD ⇌ H(+) + FADH2 + trans-oct-2-enoyl-CoA in the intracellular. Octanoyl-CoA:oxygen 2-oxidoreductase (EC 1.3.3.6, 1.3.8.7, 1.3.8.8, 1.3.99.-, 1.3.99.13, 1.3.99.3), encoded by Jann_1327 or Jann_2811 or Jann_2970 or Jann_3822.
- H(+) + FADH2 + trans-dec-2-enoyl-CoA ⇌ H(+) + decanoyl-CoA + FAD in the intracellular. Decanoyl-CoA:(acceptor) 2,3-oxidoreductase (EC 1.3.3.6, 1.3.8.7, 1.3.8.8, 1.3.99.-, 1.3.99.13, 1.3.99.3), encoded by Jann_1327 or Jann_2811 or Jann_2970 or Jann_3822.
- H(+) + lauroyl-CoA(4-) + FAD ⇌ H(+) + FADH2 + trans-dodec-2-enoyl-CoA(4-) in the intracellular. Lauroyl-CoA:(acceptor) 2,3-oxidoreductase (EC 1.3.3.6, 1.3.8.7, 1.3.8.8, 1.3.99.-, 1.3.99.13, 1.3.99.3), encoded by Jann_1327 or Jann_2811 or Jann_2970 or Jann_3822.
- H(+) + CO(2) + crotonoyl-CoA(4-) + FADH2 ⇌ 2 H(+) + glutaryl-CoA(5-) + FAD in the intracellular. Glutaryl-CoA:(acceptor) 2,3-oxidoreductase (decarboxylating) (EC 1.3.8.6, 1.3.99.7), encoded by Jann_2813 or Jann_3069.
- H(+) + myristoyl-CoA(4-) + FAD ⇌ H(+) + FADH2 + trans-tetradec-2-enoyl-CoA in the intracellular. Tetradecanoyl-CoA:(acceptor) 2,3-oxidoreductase (EC 1.3.3.6, 1.3.8.7, 1.3.8.8, 1.3.8.9, 1.3.99.-, 1.3.99.13, 1.3.99.3), encoded by Jann_1327 or Jann_2811 or Jann_2970 or Jann_3822.
- H(+) + palmitoyl-CoA + FAD ⇌ H(+) + FADH2 + (E)-hexadec-2-enoyl-CoA in the intracellular. Palmitoyl-CoA:oxygen 2-oxidoreductase (EC 1.3.3.6, 1.3.8.7, 1.3.8.8, 1.3.8.9, 1.3.99.-, 1.3.99.13, 1.3.99.3), encoded by Jann_1327 or Jann_2811 or Jann_2970 or Jann_3822.
- diphosphate(3-) + AMP + palmitoyl-CoA ⇌ palmitate + CoA + ATP in the intracellular. Palmitate:CoA ligase (AMP-forming) (EC 6.2.1.12, 6.2.1.3), encoded by Jann_4012 or MetaCyc_GI1R_3867_MONOMER.